M_tuberculosis_iNJ661m (ankueken/network_reduction_by_balanced_complexes): Reactions with no subsystem
Organism: an organism or community that the file does not name
35 reactions.

reaction | equation | compartment | EC | gene rule | PMID
ALDD19x | H2O + Nicotinamide adenine dinucleotide + Phenylacetaldehyde -> 2 H+ + Nicotinamide adenine dinucleotide - reduced + Phenylacetic acid | cytosol | - | - | -
KARA1i | alac_S + H+ + Nicotinamide adenine dinucleotide phosphate - reduced -> (R)-2,3-Dihydroxy-3-methylbutanoate + Nicotinamide adenine dinucleotide phosphate | cytosol | - | - | -
KARA2i | (S)-2-Aceto-2-hydroxybutanoate + H+ + Nicotinamide adenine dinucleotide phosphate - reduced -> (R)-2,3-Dihydroxy-3-methylpentanoate + Nicotinamide adenine dinucleotide phosphate | cytosol | - | - | -
NNAT | ATP C10H12N5O13P3 + H+ + Nicotinate D-ribonucleotide -> Deamino-NAD+ + Diphosphate | cytosol | - | - | -
Clt_b+EX_cl_e_f | -> | several | - | - | -
ENO_b+PGM_f | H2O + Phosphoenolpyruvate -> 3-Phospho-D-glycerate | cytosol | - | - | -
EX_h2co3_e_b+H2CO3TP_f+H2CO3D_b | -> CO2 + H2O | cytosol | - | - | -
MMM2r+MME_f | Succinyl-CoA -> mmcoa_S | cytosol | - | - | -
PRAMPC+PRMICIi | H2O + 1-(5-Phosphoribosyl)-AMP -> 5-[(5-phospho-1-deoxyribulos-1-ylamino)methylideneamino]-1-(5-phosphoribosyl)imidazole-4-carboxamide | cytosol | - | - | -
ACCOACr_f | Acetyl-CoA + ATP C10H12N5O13P3 + Bicarbonate -> ADP C10H12N5O10P2 + H+ + Malonyl CoA C24H33N7O19P3S + Phosphate | cytosol | - | - | -
ACCOACr_b | ADP C10H12N5O10P2 + H+ + Malonyl CoA C24H33N7O19P3S + Phosphate -> Acetyl-CoA + ATP C10H12N5O13P3 + Bicarbonate | cytosol | - | - | -
CITLr_f | Citrate -> Acetate + Oxaloacetate | cytosol | - | - | -
CITLr_b | Acetate + Oxaloacetate -> Citrate | cytosol | - | - | -
MCS | H2O + Oxaloacetate + Propanoyl-CoA -> Coenzyme A + H+ + mcit | cytosol | - | - | -
MCONT_f+MCL | mcit -> Pyruvate + Succinate | cytosol | - | - | -
DBTSr_f | ATP C10H12N5O13P3 + CO2 + 7,8-Diaminononanoate -> ADP C10H12N5O10P2 + Dethiobiotin + 3 H+ + Phosphate | cytosol | - | - | -
DBTSr_b | ADP C10H12N5O10P2 + Dethiobiotin + 3 H+ + Phosphate -> ATP C10H12N5O13P3 + CO2 + 7,8-Diaminononanoate | cytosol | - | - | -
DHQD_f | 3-Dehydroquinate -> 3-Dehydroshikimate + H2O | cytosol | - | - | -
DHQD_b | 3-Dehydroshikimate + H2O -> 3-Dehydroquinate | cytosol | - | - | -
ECHH 0 | 2 Ferredoxin (oxidized) 2[4Fe-4S] + Hydrogen -> 2 Ferredoxin (reduced) 2[4Fe-4S] + 2 H+ | cytosol | - | - | -
ECHH 0 | 2 Ferredoxin (reduced) 2[4Fe-4S] + 2 H+ -> 2 Ferredoxin (oxidized) 2[4Fe-4S] + Hydrogen | cytosol | - | - | -
GF6PTAr_f | D-Fructose 6-phosphate + L-Glutamine -> D-Glucosamine 6-phosphate + L-Glutamate | cytosol | - | - | -
biomass_Mtb_9_60atp_test_NOF | 0.001681 Acyl phosphatidylinositol mannoside (tuberculosis) + 0.001488 Acyl phosphatidylinositol mannoside di-mannose (tuberculosis) + 0.001335 Acyl phosphatidylinositol mannoside tri-mannose (tuberculosis) + 0.001211 Acyl phosphatidylinositol mannoside tetra-mannose (tuberculosis) + 0.001274 Di-acyl phosphatidylinositol mannoside di-mannose (tuberculosis) + 0.002076 PIM1 + 0.00179 PIM2 + 0.001573 PIM3 + 0.001403 PIM4 + 0.001266 PIM5 + 0.001154 PIM6 + 0.230181 N-Acetyl-D-glucosamine 1-phosphate + 0.405957 L-Alanine + 0.139026 AMP C10H12N5O7P + 0.000731 Arabinan-arabinofuranose-galactofuranosyl(30)-rhamanosyl-N-acetylglucosamyl-undecaprenyl diphosphate (M tb) + 0.015676 Arachidic acid + 0.120416 L-Arginine + 0.047699 L-Asparagine + 0.120308 L-Aspartate + 60 ATP C10H12N5O13P3 + 0.005859 Cardiolipin (dihexadecanoyl, dimethylstearoyl) + 0.250951 CMP C9H12N3O8P + 0.022 L-Cysteine + 0.003492 DAMP C10H12N5O6P + 0.006663 DCMP C9H12N3O7P + 1e-06 Decaprenylphosphoryl-beta-D-arabinofuranose + 1e-06 Decaprenylphosphoryl-beta-D-5-phosphoribose + 0.006659 DGMP C10H12N5O7P + 1e-06 7,8-Dihydrofolate + 0.003653 DTMP C10H13N2O8P + 0.001498 Iron(III) chelated carboxymycobactin T (R=8 carbon, final carbon is carboxyl group) + 1e-06 FMN C17H19N4O9P + 0.055474 D-Galactose + 1e-06 D-Glucosamine 6-phosphate + 0.163152 D-Glucose + 0.05812 L-Glutamine + 0.090007 L-Glutamate + 0.335808 Glycine + 0.025359 Glycerol + 0.243651 GMP C10H12N5O8P + 60 H2O + 0.235152 Hexadecanoate (n-C16:0) + 0.01094 Hexadecenoate (n-C16:1) + 0.058352 Hexacosanoate n C260 C26H51O2 + 0.040617 L-Histidine + 1e-06 Hydroxymethylbilane + 0.087731 L-Isoleucine + 1e-06 Potassium + 0.003338 Keto mycolate (2 cyclopropanated rings) + 0.204706 L-Leucine + 0.03909 L-Lysine + 0.095065 D-Mannose + 0.00784 Methyl behenic acid + 0.001402 Mycobactin S + 0.034889 L-Methionine + 0.001184 Phenolic glycolipid (Mtb) + 0.003291 Keto mycolate (1 cyclopropanated rings) + 0.003365 Methoxy mycolate (1 cyclopropanated ring) + 0.095802 10-methylstearic acid + 1e-06 Menaquinol 8 + 0.011003 Mycolate (2 cyclopropanated rings) + 1e-06 Sodium + 1e-06 Nicotinamide adenine dinucleotide + 1e-06 Nicotinamide adenine dinucleotide phosphate + 0.034837 Octadecanoate (n-C18:0) + 0.009849 Octadecenoate (n-C18:1) + 0.006798 1,2-sn-glycerol 3-phosphate + 0.00724 1,2-dihexadecanoyl-sn-glycerol 3-phosphate + 0.006407 1,2-sn-glycerol 3-phosphate + 1e-06 Pantetheine 4'-phosphate + 0.001251 Penta-acyl trehalose + 0.000273 Phthiocerol dimycocerosate A (Mtb) + 0.004061 Phosphatidylethanolamine (dihexadecanoyl, n-C16:0) + 0.01885 Peptidoglycan subunit (for Mycobacterium tuberculosis) + 0.01885 Peptidoglycan subunit (for Mycobacterium tuberculosis) + 0.00613 Phosphatidylglycerol (hexadecanoyl, methylstearoyl) + 0.006487 Phosphatidylglycerol (dihexadecanoyl, n-C16:0) + 0.00581 Phosphatidylglycerol (dimethylstearoyl, C19:0) + 0.006453 Phenol palmitic acid + 0.048102 L-Phenylalanine + 1e-06 Protoheme C34H30FeN4O4 + 0.000263 Phenol phthiocerol dimycocerosate (Mtb) + 0.138034 L-Proline + 1e-06 Quinolinate + 0.021723 D-Ribose + 1e-06 Riboflavin C17H20N4O6 + 0.143397 L-Serine + 0.001137 Sulfonated tetra-acyl trehalose + 0.001176 Tetra-acyl trehalose + 1e-06 5,6,7,8-Tetrahydrofolate + 1e-06 Thiamin + 0.135712 L-Threonine + 0.001106 Tetramycolyl hexaarabinoside (tdm1 + tdm2 +tre) (Mtb) + 0.0011 Tetramycolyl hexaarabinoside (tdm1 + tdm3 + tre) (Mtb) + 0.001104 Tetramycolyl hexaarabinoside (tdm1 + tdm4 + tre) (Mtb) + 0.001097 Tetramycolyl hexaarabinoside (tdm2 + tdm3 + tre) (Mtb) + 0.006491 Alpha,alpha'-Trehalose 6-phosphate + 0.00797 Trehalose + 0.006474 Trehalose 2 sulfate + 0.020124 L-Tryptophan + 0.012193 Tetradecanoate (n-C14:0) + 0.031756 L-Tyrosine + 0.001008 Undecaprenyl-diphospho-N-acetylmuramoyl-(N-acetylglucosamine)-L-alanyl-D-glutamyl-L-lysyl-D-alanyl-D-alanine + 0.001008 Undecaprenyl-diphospho-N-acetylmuramoyl-(N-acetylglucosamine)-L-alanyl-gamma-D-glutamyl-L-lysyl-D-alanyl-D-alanine + 0.000986 Undecaprenyl-diphospho-N-acetylmuramoyl-(N-acetylglucosamine)-L-ala-D-glu-meso-2,6-diaminopimeloyl-D-ala-D-ala + 0.002793 UDP-N-acetylmuramate + 1e-06 Undecaprenyl diphosphate + 0.000977 Undecaprenyl-diphospho-N-glycolylmuramoyl-(N-acetylglucosamine)-L-ala-D-glu-meso-2,6-diaminopimeloyl-D-ala-D-ala + 0.131604 UMP C9H11N2O9P + 0.205827 L-Valine -> 60 ADP C10H12N5O10P2 + 60 H+ + 60 Phosphate | cytosol | - | - | -
GF6PTAr_b | D-Glucosamine 6-phosphate + L-Glutamate -> D-Fructose 6-phosphate + L-Glutamine | cytosol | - | - | -
TALA_b+TKT1_b | D-Erythrose 4-phosphate + D-Fructose 6-phosphate -> Alpha-D-Ribose 5-phosphate + D-Xylulose 5-phosphate | cytosol | - | - | -
GLUDx_f | L-Glutamate + H2O + Nicotinamide adenine dinucleotide -> 2-Oxoglutarate + H+ + Nicotinamide adenine dinucleotide - reduced + Ammonium | cytosol | - | - | -
GLUDx_b | 2-Oxoglutarate + H+ + Nicotinamide adenine dinucleotide - reduced + Ammonium -> L-Glutamate + H2O + Nicotinamide adenine dinucleotide | cytosol | - | - | -
PAPR_f | 3'-Phosphoadenylyl sulfate + Reduced thioredoxin -> 2 H+ + Adenosine 3',5'-bisphosphate + Sulfite + Oxidized thioredoxin | cytosol | - | - | -
PAPR_b | 2 H+ + Adenosine 3',5'-bisphosphate + Sulfite + Oxidized thioredoxin -> 3'-Phosphoadenylyl sulfate + Reduced thioredoxin | cytosol | - | - | -
PPGKr_f | D-Glucose + Phosphate -> D-Glucose 6-phosphate + H2O | cytosol | - | - | -
PPGKr_b | D-Glucose 6-phosphate + H2O -> D-Glucose + Phosphate | cytosol | - | - | -
RBK_L1r_f | ATP C10H12N5O13P3 + L-Ribulose -> ADP C10H12N5O10P2 + H+ + L-Ribulose 5-phosphate | cytosol | - | - | -
RBK_L1r_b | ADP C10H12N5O10P2 + H+ + L-Ribulose 5-phosphate -> ATP C10H12N5O13P3 + L-Ribulose | cytosol | - | - | -
TMPKr_f | ATP C10H12N5O13P3 + Thiamin monophosphate -> ADP C10H12N5O10P2 + Thiamine diphosphate | cytosol | - | - | -
TMPKr_b | ADP C10H12N5O10P2 + Thiamine diphosphate -> ATP C10H12N5O13P3 + Thiamin monophosphate | cytosol | - | - | -